sone (cdanielmachado/carveme): Vitamins and Cofactor Biosynthesis
Organism: Shewanella oneidensis MR-1
3 reactions and 3 genes.
The model file names no subsystems; reactions are grouped by the subsystem or pathway that their identifiers have in BiGG, VMH, KEGG or MetaCyc, so a group may be only a fragment of its pathway.

1. Acyl Carrier Protein Synthase, EC 3.6.1.-
   CoA + H2O -> 2 H+ + Pantetheine 4'-phosphate + Adenosine 3',5'-bisphosphate  (cytosol)
   Genes: SO2220

2. Phosphopantothenate-cysteine ligase, EC 6.3.2.5
   D-4'-Phosphopantothenate + CTP + L-Cysteine -> N-((R)-4-Phosphopantothenoyl)-L-cysteine + CDP + H+ + Phosphate  (cytosol)
   Genes: SO4249

3. Protoporphyrinogen oxidase (anaerobic, menaquinone)
   3 Menaquinone 8 + Protoporphyrinogen IX -> 3 Menaquinol 8 + Protoporphyrin  (cytosol)
   Genes: SO0025

Genes: SO2220, SO4249, SO0025